Pathway: Biosynthesis of various plant secondary metabolites - Campylobacter coli FB1
KEGG pathway ccof00999
Organism: Campylobacter coli FB1 (Prokaryotes > Bacteria > Campylobacterota > Campylobacter)
Derived from the reference map by orthology, which does not show that the pathway is active here.
Class: Metabolism > Biosynthesis of other secondary metabolites

Reactions:
* L-Methionine => S-Adenosyl-L-methionine. Orthophosphate + Diphosphate + S-Adenosyl-L-methionine <=> ATP + L-Methionine + H2O (R00177, EC 2.5.1.6). Catalysed by S-adenosylmethionine synthetase: metK (VC76_05390).
* 3-Dehydroshikimate => 3,5-Dehydroshikimate. 3-Dehydroshikimate + NADP+ <=> 3,5-Dehydroshikimate + NADPH + H+ (R12885, EC 1.1.1.25). Catalysed by shikimate dehydrogenase: aroE (VC76_02120).
